C1M14 (sirno/niche_expansion_data): Cofactor and Prosthetic Group Biosynthesis
Organism: an organism or community that the file does not name
151 reactions and 138 genes.
The model file names no subsystems; reactions are grouped by the subsystem or pathway that their identifiers have in BiGG, VMH, KEGG or MetaCyc, so a group may be only a fragment of its pathway.

reaction | equation | compartment | EC | gene rule | PMID
4-amino-4-deoxychorismate synthase | Chorismate + L-Glutamine => 4-amino-4-deoxychorismate + L-Glutamate | cytosol | 2.6.1.85 | SEED_fig_6666666_289154_peg_2344 or (SEED_fig_6666666_289154_peg_1883 and SEED_fig_6666666_289154_peg_2344) | -
4-aminobenzoate synthase | 4-amino-4-deoxychorismate => 4-Aminobenzoate + H+ + Pyruvate | cytosol | 4.1.3.38 | SEED_fig_6666666_289154_peg_1677 or SEED_fig_6666666_289154_peg_1678 | -
Dihydropteroate synthase | 4-Aminobenzoate + 6-hydroxymethyl-dihydropterin pyrophosphate => Dihydropteroate + Diphosphate | cytosol | 2.5.1.15 | SEED_fig_6666666_289154_peg_1978 | -
Dihydrofolate synthase | ATP + Dihydropteroate + L-Glutamate => ADP + 7,8-Dihydrofolate + H+ + Phosphate | cytosol | 6.3.2.17 | SEED_fig_6666666_289154_peg_754 | -
Dihydrofolate reductase | 7,8-Dihydrofolate + H+ + NADPH <=> NADP+ + 5,6,7,8-Tetrahydrofolate | cytosol | 1.5.1.3 | SEED_fig_6666666_289154_peg_2897 or SEED_fig_6666666_289154_peg_2942 | -
1-deoxy-D-xylulose 5-phosphate synthase | Glyceraldehyde 3-phosphate + H+ + Pyruvate => CO2 + 1-deoxy-D-xylulose 5-phosphate | cytosol | 2.2.1.7 | SEED_fig_6666666_289154_peg_861 | -
1-deoxy-D-xylulose reductoisomerase | 1-deoxy-D-xylulose 5-phosphate + H+ + NADPH => 2-C-methyl-D-erythritol 4-phosphate + NADP+ | cytosol | 1.1.1.267 | SEED_fig_6666666_289154_peg_3300 | -
2-C-methyl-D-erythritol 4-phosphate cytidylyltransferase | 2-C-methyl-D-erythritol 4-phosphate + CTP + H+ => 4-(cytidine 5'-diphospho)-2-C-methyl-D-erythritol + Diphosphate | cytosol | 2.7.7.60 | SEED_fig_6666666_289154_peg_2950 | -
4-(cytidine 5'-diphospho)-2-C-methyl-D-erythritol kinase | 4-(cytidine 5'-diphospho)-2-C-methyl-D-erythritol + ATP => 2-phospho-4-(cytidine 5'-diphospho)-2-C-methyl-D-erythritol + ADP + H+ | cytosol | 2.7.1.148 | SEED_fig_6666666_289154_peg_474 | -
2-C-methyl-D-erythritol 2,4-cyclodiphosphate synthase | 2-phospho-4-(cytidine 5'-diphospho)-2-C-methyl-D-erythritol => 2-C-methyl-D-erythritol 2,4-cyclodiphosphate + CMP | cytosol | 4.6.1.12 | SEED_fig_6666666_289154_peg_2949 | -
2C-methyl-D-erythritol 2,4 cyclodiphosphate dehydratase | 2-C-methyl-D-erythritol 2,4-cyclodiphosphate + NADH => 1-hydroxy-2-methyl-2-(E)-butenyl 4-diphosphate + H2O + NAD+ | cytosol | - | SEED_fig_6666666_289154_peg_955 | -
1-hydroxy-2-methyl-2-(E)-butenyl 4-diphosphate reductase (dmpp) | H+ + 1-hydroxy-2-methyl-2-(E)-butenyl 4-diphosphate + NADH => Dimethylallyl diphosphate + H2O + NAD+ | cytosol | 1.17.1.2 | SEED_fig_6666666_289154_peg_1768 or SEED_fig_6666666_289154_peg_906 | -
Dimethylallyltranstransferase | Dimethylallyl diphosphate + Isopentenyl diphosphate => Geranyl diphosphate + Diphosphate | cytosol | 2.5.1.1 | SEED_fig_6666666_289154_peg_860 | -
Geranyltranstransferase | Geranyl diphosphate + Isopentenyl diphosphate => Farnesyl diphosphate + Diphosphate | cytosol | 2.5.1.10 | SEED_fig_6666666_289154_peg_860 | -
Heme O synthase | Farnesyl diphosphate + H2O + Protoheme => Heme O + Diphosphate | cytosol | 2.5.1.- | SEED_fig_6666666_289154_peg_1475 or SEED_fig_6666666_289154_peg_293 | -
Octaprenyl pyrophosphate synthase | Farnesyl diphosphate + 5 Isopentenyl diphosphate => All-trans-Octaprenyl diphosphate + 5 Diphosphate | cytosol | 2.5.1.90 | SEED_fig_6666666_289154_peg_2935 | -
1,4-dihydroxy-2-naphthoate octaprenyltransferase | 1,4-Dihydroxy-2-naphthoate + H+ + All-trans-Octaprenyl diphosphate => 2-Demethylmenaquinol 8 + CO2 + Diphosphate | cytosol | 2.5.1.74 | SEED_fig_6666666_289154_peg_2831 | -
S-adenosylmethione:2-demthylmenaquinole methyltransferase (menaquinone 8) | 2-Demethylmenaquinol 8 + S-Adenosyl-L-methionine => S-Adenosyl-L-homocysteine + H+ + Menaquinol 8 | cytosol | 2.1.1.163 | SEED_fig_6666666_289154_peg_1583 | -
Hydroxybenzoate octaprenyltransferase | 4-Hydroxybenzoate + All-trans-Octaprenyl diphosphate => 3-Octaprenyl-4-hydroxybenzoate + Diphosphate | cytosol | 2.5.1.39 | SEED_fig_6666666_289154_peg_2587 | -
Octaprenyl-hydroxybenzoate decarboxylase | 3-Octaprenyl-4-hydroxybenzoate + H+ => 2-Octaprenylphenol + CO2 | cytosol | 4.1.1.98 | SEED_fig_6666666_289154_peg_1569 | -
2-Octaprenylphenol hydroxylase | 2-Octaprenylphenol + 0.5 O2 => 2-Octaprenyl-6-hydroxyphenol | cytosol | - | SEED_fig_6666666_289154_peg_1581 | -
Undecaprenyl diphosphate synthase | Farnesyl diphosphate + 8 Isopentenyl diphosphate => 8 Diphosphate + Undecaprenyl diphosphate | cytosol | 2.5.1, 2.5.1.31, 2.5.1. | SEED_fig_6666666_289154_peg_3298 | -
1-hydroxy-2-methyl-2-(E)-butenyl 4-diphosphate reductase (ipdp) | H+ + 1-hydroxy-2-methyl-2-(E)-butenyl 4-diphosphate + NADH => H2O + Isopentenyl diphosphate + NAD+ | cytosol | 1.17.1.2 | SEED_fig_6666666_289154_peg_1768 or SEED_fig_6666666_289154_peg_906 | -
2C-methyl-D-erythritol 2,4 cyclodiphosphate dehydratase | 2-C-methyl-D-erythritol 2,4-cyclodiphosphate + 2 Flavodoxin reduced + H+ => 2 Flavodoxin semi oxidized + 1-hydroxy-2-methyl-2-(E)-butenyl 4-diphosphate + H2O | cytosol | - | (SEED_fig_6666666_289154_peg_1708 and SEED_fig_6666666_289154_peg_955) or (SEED_fig_6666666_289154_peg_647 and SEED_fig_6666666_289154_peg_955) | -
Pyridoxine 5'-phosphate synthase | 1-deoxy-D-xylulose 5-phosphate + NAD+ + O-Phospho-4-hydroxy-L-threonine => CO2 + H+ + 2 H2O + NADH + Pyridoxine 5'-phosphate + Phosphate | cytosol | - | SEED_fig_6666666_289154_peg_3078 or (SEED_fig_6666666_289154_peg_3078 and SEED_fig_6666666_289154_peg_3087) | -
Pyridoxine 5'-phosphate oxidase | O2 + Pyridoxine 5'-phosphate => Hydrogen peroxide + Pyridoxal 5'-phosphate | cytosol | 1.4.3.5 | SEED_fig_6666666_289154_peg_1682 or SEED_fig_6666666_289154_peg_2876 or SEED_fig_6666666_289154_peg_879 | -
D-alanine transaminase | D-Alanine + Pyridoxal 5'-phosphate => Pyridoxamine 5'-phosphate + Pyruvate | cytosol | - | SEED_fig_6666666_289154_peg_870 | -
Pyridoxamine 5'-phosphate oxidase | H2O + O2 + Pyridoxamine 5'-phosphate => Hydrogen peroxide + Ammonium + Pyridoxal 5'-phosphate | cytosol | 1.4.3.5 | SEED_fig_6666666_289154_peg_1682 or SEED_fig_6666666_289154_peg_2876 or SEED_fig_6666666_289154_peg_879 | -
Alanine transaminase | L-Alanine + Pyridoxal 5'-phosphate => Pyridoxamine 5'-phosphate + Pyruvate | cytosol | - | SEED_fig_6666666_289154_peg_870 | -
Thiazole phosphate synthesis | ATP + L-Cysteine + 1-deoxy-D-xylulose 5-phosphate + L-Tyrosine => 4-Methyl-5-(2-phosphoethyl)-thiazole + L-Alanine + AMP + CO2 + H+ + H2O + Diphosphate + 4-Hydroxy-benzyl alcohol | cytosol | - | SEED_fig_6666666_289154_peg_1940 or SEED_fig_6666666_289154_peg_863 or (SEED_fig_6666666_289154_peg_2691 and SEED_fig_6666666_289154_peg_2692 and SEED_fig_6666666_289154_peg_2694) or (SEED_fig_6666666_289154_peg_2691 and SEED_fig_6666666_289154_peg_2692 and SEED_fig_6666666_289154_peg_968) or (SEED_fig_6666666_289154_peg_1940 and SEED_fig_6666666_289154_peg_2691 and SEED_fig_6666666_289154_peg_2692 and SEED_fig_6666666_289154_peg_968) or (SEED_fig_6666666_289154_peg_2691 and SEED_fig_6666666_289154_peg_2692 and SEED_fig_6666666_289154_peg_2694 and SEED_fig_6666666_289154_peg_968) or (SEED_fig_6666666_289154_peg_1940 and SEED_fig_6666666_289154_peg_2691 and SEED_fig_6666666_289154_peg_2692 and SEED_fig_6666666_289154_peg_2693 and SEED_fig_6666666_289154_peg_968) | -
Thiamine-phosphate diphosphorylase | 2-Methyl-4-amino-5-hydroxymethylpyrimidine diphosphate + 4-Methyl-5-(2-phosphoethyl)-thiazole + H+ => Diphosphate + Thiamin monophosphate | cytosol | 2.5.1.3 | SEED_fig_6666666_289154_peg_2695 | -
Thiamine-phosphate kinase | ATP + Thiamin monophosphate => ADP + Thiamine diphosphate | cytosol | 2.7.4.16 | SEED_fig_6666666_289154_peg_863 | -
Thiazole phosphate synthesis | ATP + Dehydroglycine + 1-deoxy-D-xylulose 5-phosphate + H+ + IscS with bound sulfur + NADPH => 4-Methyl-5-(2-phosphoethyl)-thiazole + AMP + CO2 + 2 H2O + IscS sulfur acceptor protein + NADP+ + Diphosphate | cytosol | - | SEED_fig_6666666_289154_peg_1940 or (SEED_fig_6666666_289154_peg_2691 and SEED_fig_6666666_289154_peg_968) or (SEED_fig_6666666_289154_peg_1940 and SEED_fig_6666666_289154_peg_2691 and SEED_fig_6666666_289154_peg_968) or (SEED_fig_6666666_289154_peg_1940 and SEED_fig_6666666_289154_peg_2691 and SEED_fig_6666666_289154_peg_2693 and SEED_fig_6666666_289154_peg_968) | -
ISC Cysteine desulfuration | L-Cysteine + IscS sulfur acceptor protein => L-Alanine + IscS with bound sulfur | cytosol | - | SEED_fig_6666666_289154_peg_968 | -
ISC [2Fe-2S] regeneration | [2Fe-1S] desulfurated iron-sulfur cluster + IscS with bound sulfur + IscU scaffold protein => 4 H+ + IscS sulfur acceptor protein + IscU with bound [2Fe-2S] cluster | cytosol | - | SEED_fig_6666666_289154_peg_968 | -
ISC [2Fe-2S] Transfer | 4 H+ + IscU with bound [2Fe-2S] cluster => [2Fe-2S] iron-sulfur cluster + IscU scaffold protein | cytosol | - | SEED_fig_6666666_289154_peg_963 | -
Biotin synthase | [2Fe-2S] iron-sulfur cluster + S-Adenosyl-L-methionine + Dethiobiotin => [2Fe-1S] desulfurated iron-sulfur cluster + Biotin + 5'-Deoxyadenosine + H+ + L-Methionine | cytosol | - | SEED_fig_6666666_289154_peg_3644 | -
SUF [2Fe-2S] regeneration | [2Fe-1S] desulfurated iron-sulfur cluster + ATP + H2O + SufBCD scaffold complex + SufSE with bound sulfur => ADP + 5 H+ + Phosphate + SufBCD with bound [2Fe-2S] cluster + SufSE sulfur acceptor complex | cytosol | - | (SEED_fig_6666666_289154_peg_961 and SEED_fig_6666666_289154_peg_965 and SEED_fig_6666666_289154_peg_966) or (SEED_fig_6666666_289154_peg_961 and SEED_fig_6666666_289154_peg_964 and SEED_fig_6666666_289154_peg_965 and SEED_fig_6666666_289154_peg_966) or (SEED_fig_6666666_289154_peg_961 and SEED_fig_6666666_289154_peg_965 and SEED_fig_6666666_289154_peg_966 and SEED_fig_6666666_289154_peg_967) or (SEED_fig_6666666_289154_peg_961 and SEED_fig_6666666_289154_peg_964 and SEED_fig_6666666_289154_peg_965 and SEED_fig_6666666_289154_peg_966 and SEED_fig_6666666_289154_peg_967) | -
SUF [2Fe-2S] Synthesis II | ATP + FADH2 + 2 Fe2+ + H2O + SufBCD with bound [2Fe-2S] cluster + 2 SufSE with bound sulfur => ADP + FAD + 7 H+ + Phosphate + SufBCD with two bound [2Fe-2S] clusters + 2 SufSE sulfur acceptor complex | cytosol | - | (SEED_fig_6666666_289154_peg_961 and SEED_fig_6666666_289154_peg_965 and SEED_fig_6666666_289154_peg_966) or (SEED_fig_6666666_289154_peg_961 and SEED_fig_6666666_289154_peg_964 and SEED_fig_6666666_289154_peg_965 and SEED_fig_6666666_289154_peg_966) or (SEED_fig_6666666_289154_peg_961 and SEED_fig_6666666_289154_peg_965 and SEED_fig_6666666_289154_peg_966 and SEED_fig_6666666_289154_peg_967) or (SEED_fig_6666666_289154_peg_961 and SEED_fig_6666666_289154_peg_964 and SEED_fig_6666666_289154_peg_965 and SEED_fig_6666666_289154_peg_966 and SEED_fig_6666666_289154_peg_967) | -
SUF [4Fe-4S] Reduction | FADH2 + 2 H+ + SufBCD with two bound [2Fe-2S] clusters => FAD + SufBCD with bound [4Fe-4S] cluster | cytosol | - | (SEED_fig_6666666_289154_peg_965 and SEED_fig_6666666_289154_peg_966) or (SEED_fig_6666666_289154_peg_965 and SEED_fig_6666666_289154_peg_966 and SEED_fig_6666666_289154_peg_967) | -
SUF [4Fe-4S] Transfer | 4 H+ + SufBCD with bound [4Fe-4S] cluster => [4Fe-4S] iron-sulfur cluster + SufBCD scaffold complex | cytosol | - | SEED_fig_6666666_289154_peg_963 and SEED_fig_6666666_289154_peg_965 and SEED_fig_6666666_289154_peg_966 and SEED_fig_6666666_289154_peg_967 | -
Lipoate synthase | [4Fe-4S] iron-sulfur cluster + 2 S-Adenosyl-L-methionine + H+ + NAD+ + Octanoate (protein bound) => [2Fe-2S] iron-sulfur cluster + 2 5'-Deoxyadenosine + 2 Fe2+ + Lipoate (protein bound) + 2 L-Methionine + NADH | cytosol | - | SEED_fig_6666666_289154_peg_1996 | -
5'-deoxyadenosine nuclosidase | 5'-Deoxyadenosine + H2O => 5'-deoxyribose + Adenine | cytosol | - | SEED_fig_6666666_289154_peg_1312 | -
Ferrochelatase | Fe2+ + Protoporphyrin => 2 H+ + Protoheme | cytosol | 4.99.1.1 | SEED_fig_6666666_289154_peg_2885 | -
Sirohydrochlorin ferrochelatase | Fe2+ + Sirohydrochlorin => 3 H+ + Siroheme | cytosol | 4.99.1.4 | SEED_fig_6666666_289154_peg_2972 or SEED_fig_6666666_289154_peg_3011 | -
SUF Cysteine desulfuration | L-Cysteine + SufSE sulfur acceptor complex => L-Alanine + SufSE with bound sulfur | cytosol | - | SEED_fig_6666666_289154_peg_961 or (SEED_fig_6666666_289154_peg_961 and SEED_fig_6666666_289154_peg_964) | -
SUF [2Fe-2S] Transfer | 4 H+ + SufBCD with bound [2Fe-2S] cluster => [2Fe-2S] iron-sulfur cluster + SufBCD scaffold complex | cytosol | - | SEED_fig_6666666_289154_peg_963 and SEED_fig_6666666_289154_peg_965 and SEED_fig_6666666_289154_peg_966 and SEED_fig_6666666_289154_peg_967 | -
Biotin synthase | Dethiobiotin + 2 Sulfur <=> Biotin + Hydrogen sulfide | cytosol | 2.8.1.6 | - | -
MoaD sulfuration (nadh, assumed) | IscS with bound sulfur + MoaD Protein with bound AMP + NADH => AMP + IscS sulfur acceptor protein + MoaD Protein with thiocarboxylate + NAD+ | cytosol | - | SEED_fig_6666666_289154_peg_2109 and SEED_fig_6666666_289154_peg_968 | -
Molybdopterin synthase | Cyclic pyranopterin monophosphate + Cu2+ + 2 MoaD Protein with thiocarboxylate => 5 H+ + 2 MoaD Protein with carboxylate + Molybdopterin | cytosol | - | SEED_fig_6666666_289154_peg_2108 and SEED_fig_6666666_289154_peg_2109 | -
Molybdopterin synthase sulfurylase | ATP + H+ + MoaD Protein with carboxylate => MoaD Protein with bound AMP + Diphosphate | cytosol | - | SEED_fig_6666666_289154_peg_1940 or SEED_fig_6666666_289154_peg_2112 | -
Molybdopterin adenylyltransferase | ATP + H+ + Molybdopterin => Adenylated molybdopterin + Diphosphate | cytosol | 2.7.7.75 | SEED_fig_6666666_289154_peg_2111 | -
Bis-molybdenum cofactor synthase | Molybdenum cofactor + Adenylated molybdopterin => AMP + Bis-molybdenum cofactor + Cu2+ | cytosol | - | SEED_fig_6666666_289154_peg_1733 | -
Bis-molybdopterin guanine dinucleotide synthase (single GDP) | Bis-molybdenum cofactor + GTP + H+ => Bis-molybdopterin mono-guanine dinucleotide + Diphosphate | cytosol | - | - | -
Bis-molybdopterin guanine dinucleotide synthase | Bis-molybdopterin mono-guanine dinucleotide + GTP + H+ => Bis-molybdopterin guanine dinucleotide + Diphosphate | cytosol | - | - | -
Molybdenum cofactor synthase | 2 H+ + Molybdate + Adenylated molybdopterin => AMP + Cu2+ + H2O + Molybdenum cofactor | cytosol | - | SEED_fig_6666666_289154_peg_1733 | -
Gamma-glutamylcysteine synthetase | ATP + L-Cysteine + L-Glutamate => ADP + Gamma-L-Glutamyl-L-cysteine + H+ + Phosphate | cytosol | 6.3.2.2 | SEED_fig_6666666_289154_peg_3498 | -
Glutathione synthetase | ATP + Gamma-L-Glutamyl-L-cysteine + Glycine => ADP + Reduced glutathione + H+ + Phosphate | cytosol | 6.3.2.3 | SEED_fig_6666666_289154_peg_1253 | -
Formaldehyde glutathione ligase (spontaneous) | Formaldehyde + Reduced glutathione <=> Hydroxymethylglutathione | cytosol | 4.4.1.22 | none (spontaneous) | -
Formaldehyde dehydrogenase | Hydroxymethylglutathione + NAD+ <=> S-Formylglutathione + H+ + NADH | cytosol | 1.1.1, 1.1.1.284 | SEED_fig_6666666_289154_peg_97 | -
S-Formylglutathione hydralase | S-Formylglutathione + H2O => Formate + Reduced glutathione + H+ | cytosol | 3.1.2.12 | SEED_fig_6666666_289154_peg_633 | -
Glutathione oxidoreductase | Oxidized glutathione + H+ + NADPH <=> 2 Reduced glutathione + NADP+ | cytosol | 1.8.1.7 | SEED_fig_6666666_289154_peg_1591 | -
Glutamyl-tRNA synthetase | ATP + L-Glutamate + TRNA (Glu) => AMP + L-Glutamyl-tRNA(Glu) + Diphosphate | cytosol | 6.1.1.24 | SEED_fig_6666666_289154_peg_1634 or SEED_fig_6666666_289154_peg_3657 | -
Glutamyl-tRNA reductase | L-Glutamyl-tRNA(Glu) + H+ + NADPH => L-Glutamate 1-semialdehyde + NADP+ + TRNA (Glu) | cytosol | 1.2.1.70 | SEED_fig_6666666_289154_peg_476 | -
Glutamate-1-semialdehyde aminotransferase | L-Glutamate 1-semialdehyde <=> 5-Amino-4-oxopentanoate | cytosol | 5.4.3.8 | SEED_fig_6666666_289154_peg_2331 | -
Porphobilinogen synthase | 2 5-Amino-4-oxopentanoate => H+ + 2 H2O + Porphobilinogen | cytosol | 4.2.1.24 | SEED_fig_6666666_289154_peg_2400 | -
Hydroxymethylbilane synthase | H2O + 4 Porphobilinogen => Hydroxymethylbilane + 4 Ammonium | cytosol | 4.3.1.8 | SEED_fig_6666666_289154_peg_2702 | -
Uroporphyrinogen-III synthase | Hydroxymethylbilane => H2O + Uroporphyrinogen III | cytosol | 4.2.1.75 | SEED_fig_6666666_289154_peg_2701 | -
Uroporphyrinogen methyltransferase | 2 S-Adenosyl-L-methionine + Uroporphyrinogen III => 2 S-Adenosyl-L-homocysteine + Dihydrosirohydrochlorin + H+ | cytosol | 2.1.1.107 | SEED_fig_6666666_289154_peg_2700 or SEED_fig_6666666_289154_peg_2972 or SEED_fig_6666666_289154_peg_3011 | -
Sirohydrochlorin dehydrogenase (NAD) | Dihydrosirohydrochlorin + NAD+ => H+ + NADH + Sirohydrochlorin | cytosol | 1.3.1.76 | SEED_fig_6666666_289154_peg_2972 or SEED_fig_6666666_289154_peg_3011 | -
Uroporphyrinogen decarboxylase (uroporphyrinogen III) | 4 H+ + Uroporphyrinogen III => 4 CO2 + Coproporphyrinogen III | cytosol | 4.1.1.37 | SEED_fig_6666666_289154_peg_2874 | -
Coproporphyrinogen oxidase (O2 required) | Coproporphyrinogen III + 2 H+ + O2 => 2 CO2 + 2 H2O + Protoporphyrinogen IX | cytosol | 1.3.3.3 | SEED_fig_6666666_289154_peg_398 | -
Protoporphyrinogen oxidase (aerobic) | 1.5 O2 + Protoporphyrinogen IX => 3 H2O + Protoporphyrin | cytosol | 1.3.3.4 | SEED_fig_6666666_289154_peg_1324 or SEED_fig_6666666_289154_peg_478 | -
Oxygen Independent coproporphyrinogen-III oxidase | 2 S-Adenosyl-L-methionine + Coproporphyrinogen III => 2 CO2 + 2 5'-Deoxyadenosine + 2 L-Methionine + Protoporphyrinogen IX | cytosol | 1.3.99.22 | SEED_fig_6666666_289154_peg_2104 or SEED_fig_6666666_289154_peg_3226 | -
O-Phospho-4-hydroxy-L-threonine:2-oxoglutarate aminotransferase | L-Glutamate + 2-Oxo-3-hydroxy-4-phosphobutanoate <=> 2-Oxoglutarate + O-Phospho-4-hydroxy-L-threonine | cytosol | 2.6.1.52 | SEED_fig_6666666_289154_peg_1765 | -
4-Hydroxy-L-threonine synthase | H2O + O-Phospho-4-hydroxy-L-threonine => 4-Hydroxy-L-threonine + Phosphate | cytosol | 4.2.3.1 | SEED_fig_6666666_289154_peg_1272 | -
4-Hydroxy-L-threonine kinase | 4-Hydroxy-L-threonine + ATP => ADP + H+ + O-Phospho-4-hydroxy-L-threonine | cytosol | 2.7.1 | SEED_fig_6666666_289154_peg_1273 | -
S-adenosylmethione:2-demethylmenaquinone methyltransferase | 2-Demethylmenaquinone 8 + S-Adenosyl-L-methionine => S-Adenosyl-L-homocysteine + H+ + Menaquinone 8 | cytosol | - | SEED_fig_6666666_289154_peg_1583 or SEED_fig_6666666_289154_peg_2829 | -
L-aspartate oxidase | L-Aspartate + Menaquinone 8 => H+ + Iminoaspartate + Menaquinol 8 | cytosol | - | SEED_fig_6666666_289154_peg_888 | -
Quinolinate synthase | Dihydroxyacetone phosphate + Iminoaspartate => 2 H2O + Phosphate + Quinolinate | cytosol | 2.5.1.72 | SEED_fig_6666666_289154_peg_3614 | -
Nicotinate-nucleotide diphosphorylase (carboxylating) | 2 H+ + 5-Phospho-alpha-D-ribose 1-diphosphate + Quinolinate => CO2 + Nicotinate D-ribonucleotide + Diphosphate | cytosol | 2.4.2.19 | SEED_fig_6666666_289154_peg_1208 | -
4-amino-2-methyl-5-phosphomethylpyrimidine synthetase | 5-amino-1-(5-phospho-D-ribosyl)imidazole + H2O => 4-Amino-2-methyl-5-phosphomethylpyrimidine + 2 Formate + 4 H+ | cytosol | - | SEED_fig_6666666_289154_peg_2696 | -
Phosphomethylpyrimidine kinase | 4-Amino-2-methyl-5-phosphomethylpyrimidine + ATP => 2-Methyl-4-amino-5-hydroxymethylpyrimidine diphosphate + ADP | cytosol | 2.7.4.7 | - | -
4-amino-2-methyl-5-phosphomethylpyrimidine synthetase | 5-amino-1-(5-phospho-D-ribosyl)imidazole + H2O + NAD+ => 4-Amino-2-methyl-5-phosphomethylpyrimidine + 2 Formate + 3 H+ + NADH | cytosol | - | SEED_fig_6666666_289154_peg_2696 | -
Aspartate 1-decarboxylase | L-Aspartate + H+ => Beta-Alanine + CO2 | cytosol | 4.1.1.15 | SEED_fig_6666666_289154_peg_1639 | -
Pantothenate synthase | Beta-Alanine + ATP + (R)-Pantoate => AMP + H+ + (R)-Pantothenate + Diphosphate | cytosol | 6.3.2.1 | SEED_fig_6666666_289154_peg_1638 | -
Pantothenate kinase | ATP + (R)-Pantothenate => D-4'-Phosphopantothenate + ADP + H+ | cytosol | 2.7.1.33 | SEED_fig_6666666_289154_peg_840 | -
Phosphopantothenate-cysteine ligase | D-4'-Phosphopantothenate + CTP + L-Cysteine => N-((R)-4-Phosphopantothenoyl)-L-cysteine + CMP + H+ + Diphosphate | cytosol | 6.3.2.5 | SEED_fig_6666666_289154_peg_2565 | -
Phosphopantothenoylcysteine decarboxylase | N-((R)-4-Phosphopantothenoyl)-L-cysteine + H+ => CO2 + Pantetheine 4'-phosphate | cytosol | 4.1.1.36 | SEED_fig_6666666_289154_peg_2565 | -
Pantetheine-phosphate adenylyltransferase | ATP + H+ + Pantetheine 4'-phosphate => Dephospho-CoA + Diphosphate | cytosol | 2.7.7.3 | SEED_fig_6666666_289154_peg_2575 | -
Dephospho-CoA kinase | ATP + Dephospho-CoA => ADP + CoA + H+ | cytosol | 2.7.1.24 | SEED_fig_6666666_289154_peg_1212 | -
L-aspartate oxidase | L-Aspartate + Ubiquinone-8 => H+ + Iminoaspartate + Ubiquinol-8 | cytosol | - | SEED_fig_6666666_289154_peg_888 | -
L-aspartate oxidase | L-Aspartate + Fumarate => H+ + Iminoaspartate + Succinate | cytosol | 1.5.99 | SEED_fig_6666666_289154_peg_2768 or SEED_fig_6666666_289154_peg_888 | -
L-aspartate oxidase | L-Aspartate + O2 => H+ + Hydrogen peroxide + Iminoaspartate | cytosol | 1.4.3.16 | SEED_fig_6666666_289154_peg_888 | -
Biotin synthase (ala-L producing) | L-Cysteine + Dethiobiotin => L-Alanine + Biotin + 2 H+ | cytosol | - | SEED_fig_6666666_289154_peg_3644 | -
Biotin synthase | S-Adenosyl-L-methionine + Dethiobiotin + Sulfur => Biotin + 5'-Deoxyadenosine + H+ + L-Methionine | cytosol | 2.8.1.6 | SEED_fig_6666666_289154_peg_3644 | -
Cobinamide adenyltransferase | ATP + Cobinamide + H+ <=> Adenosyl cobinamide + Inorganic triphosphate | cytosol | 2.5.1.17 | SEED_fig_6666666_289154_peg_1447 | -
Cob(I)alamin adenosyltransferase | ATP + Cob(I)alamin + H+ <=> Adenosylcobalamin + Inorganic triphosphate | cytosol | 2.5.1.17 | SEED_fig_6666666_289154_peg_1447 | -
Cobinamide adenyltransferase | ATP + Cobinamide + H2O => Adenosyl cobinamide + Phosphate + Diphosphate | cytosol | - | SEED_fig_6666666_289154_peg_1447 | -
Cob(I)alamin adenosyltransferase | ATP + Cob(I)alamin + H2O => Adenosylcobalamin + Phosphate + Diphosphate | cytosol | 2.5.1.17 | SEED_fig_6666666_289154_peg_1447 | -
Chorismate pyruvate lyase | Chorismate => 4-Hydroxybenzoate + Pyruvate | cytosol | 4.1.3.40 | SEED_fig_6666666_289154_peg_2586 | -
Cyclic pyranopterin monophosphate synthase | GTP + H2O => Cyclic pyranopterin monophosphate + Diphosphate | cytosol | 4.1.99.18 | SEED_fig_6666666_289154_peg_2110 and SEED_fig_6666666_289154_peg_3653 | -
3,4-Dihydroxy-2-butanone-4-phosphate synthase | D-Ribulose 5-phosphate => 3,4-dihydroxy-2-butanone 4-phosphate + Formate + H+ | cytosol | 4.1.99.12 | SEED_fig_6666666_289154_peg_2808 or SEED_fig_6666666_289154_peg_513 or SEED_fig_6666666_289154_peg_866 | -
Riboflavin synthase | 4-(1-D-Ribitylamino)-5-aminouracil + 3,4-dihydroxy-2-butanone 4-phosphate => 6,7-Dimethyl-8-(1-D-ribityl)lumazine + 2 H2O + Phosphate | cytosol | 2.5.1.78 | SEED_fig_6666666_289154_peg_865 | -
Riboflavin synthase | 2 6,7-Dimethyl-8-(1-D-ribityl)lumazine => 4-(1-D-Ribitylamino)-5-aminouracil + Riboflavin | cytosol | 2.5.1.9 | SEED_fig_6666666_289154_peg_867 | -
Flavin reductase | H+ + NADPH + Riboflavin => NADP+ + Reduced riboflavin | cytosol | 1.5.1.41 | SEED_fig_6666666_289154_peg_1570 or SEED_fig_6666666_289154_peg_615 or (SEED_fig_6666666_289154_peg_614 and SEED_fig_6666666_289154_peg_615) | -
Flavin reductase (NAD) | H+ + NADH + Riboflavin => NAD+ + Reduced riboflavin | cytosol | 1.5.1.41 | SEED_fig_6666666_289154_peg_1570 | -
Riboflavin kinase | ATP + Riboflavin => ADP + FMN + H+ | cytosol | 2.7.1.26 | SEED_fig_6666666_289154_peg_1415 or SEED_fig_6666666_289154_peg_910 | -
FMN adenylyltransferase | ATP + FMN + H+ => FAD + Diphosphate | cytosol | 2.7.7.2 | SEED_fig_6666666_289154_peg_910 | -
FMN reductase | FMN + H+ + NADH => Reduced FMN + NAD+ | cytosol | 1.5.1.42 | SEED_fig_6666666_289154_peg_1570 or SEED_fig_6666666_289154_peg_2051 | -
FMN reductase | FMN + H+ + NADPH => Reduced FMN + NADP+ | cytosol | 1.5.1.39 | SEED_fig_6666666_289154_peg_1570 or SEED_fig_6666666_289154_peg_615 or (SEED_fig_6666666_289154_peg_614 and SEED_fig_6666666_289154_peg_615) | -
2,3-dihydroxybenzoylserine hydrolase | 2,3-dihydroxybenzoylserine + H2O => 2,3-Dihydroxybenzoate + L-Serine | cytosol | - | - | -
2,3-dihydroxybenzoate adenylate synthase | 2,3-Dihydroxybenzoate + ATP => (2,3-Dihydroxybenzoyl)adenylate + Diphosphate | cytosol | 2.7.7.58 | - | -
Enterochelin synthase | 3 (2,3-Dihydroxybenzoyl)adenylate + 3 L-seryl-AMP => 6 AMP + Enterochelin + 6 H+ | cytosol | - | - | -
(L-seryl)adenylate synthase | ATP + H+ + L-Serine <=> Diphosphate + L-seryl-AMP | cytosol | - | - | -
Erythrose 4-phosphate dehydrogenase | D-Erythrose 4-phosphate + H2O + NAD+ <=> 4-Phospho-D-erythronate + 2 H+ + NADH | cytosol | 1.2.1.72 | SEED_fig_6666666_289154_peg_2012 or SEED_fig_6666666_289154_peg_3152 | -
Erythronate 4-phosphate (4per) dehydrogenase | 4-Phospho-D-erythronate + NAD+ <=> H+ + NADH + 2-Oxo-3-hydroxy-4-phosphobutanoate | cytosol | 1.1.1.290 | SEED_fig_6666666_289154_peg_759 | -
FAD reductase | FAD + H+ + NADH => FADH2 + NAD+ | cytosol | 1.5.1.45 | SEED_fig_6666666_289154_peg_1570 | -
FAD reductase | FAD + H+ + NADPH => FADH2 + NADP+ | cytosol | 1.5.1.45 | SEED_fig_6666666_289154_peg_615 or (SEED_fig_6666666_289154_peg_614 and SEED_fig_6666666_289154_peg_615) | -
Fe(III) reduction | FADH2 + 2 Fe3+ => FAD + 2 Fe2+ + 2 H+ | cytosol | - | SEED_fig_6666666_289154_peg_1570 | -
GDP diphosphokinase | ATP + GDP => AMP + H+ + Guanosine 3',5'-bis(diphosphate) | cytosol | 2.7.6.5 | SEED_fig_6666666_289154_peg_2706 or SEED_fig_6666666_289154_peg_3090 | -
Guanosine-3',5'-bis(diphosphate) 3'-diphosphatase | H2O + Guanosine 3',5'-bis(diphosphate) => GDP + Diphosphate | cytosol | 3.1.7.2 | SEED_fig_6666666_289154_peg_2706 | -
Glutathione hydralase (periplasmic) | Reduced glutathione + H2O => Cys-Gly + L-Glutamate | periplasm | 3.4.19, 3.4.19.13 | SEED_fig_6666666_289154_peg_2419 | -
GTP cyclohydrolase I | GTP + H2O => 2-Amino-4-hydroxy-6-(erythro-1,2,3-trihydroxypropyl)dihydropteridine triphosphate + Formate + H+ | cytosol | 3.5.4.16 | SEED_fig_6666666_289154_peg_2898 | -
Dihydroneopterin triphosphate pyrophosphatase | 2-Amino-4-hydroxy-6-(erythro-1,2,3-trihydroxypropyl)dihydropteridine triphosphate + H2O => Dihydroneopterin monophosphate + H+ + Diphosphate | cytosol | 3.6.1.67 | SEED_fig_6666666_289154_peg_1216 or SEED_fig_6666666_289154_peg_1819 or SEED_fig_6666666_289154_peg_2812 or SEED_fig_6666666_289154_peg_2958 or SEED_fig_6666666_289154_peg_3602 | -
Dihydroneopterin monophosphate dephosphorylase | Dihydroneopterin monophosphate + H2O => Dihydroneopterin + Phosphate | cytosol | 3.6.1.- | SEED_fig_6666666_289154_peg_1819 or SEED_fig_6666666_289154_peg_2812 or SEED_fig_6666666_289154_peg_2958 | -
Dihydroneopterin aldolase reversible | Dihydroneopterin <=> 6-hydroxymethyl dihydropterin + Glycolaldehyde | cytosol | 4.1.2.25 | - | -
6-hydroxymethyl-dihydropterin pyrophosphokinase | 6-hydroxymethyl dihydropterin + ATP => 6-hydroxymethyl-dihydropterin pyrophosphate + AMP + H+ | cytosol | 2.7.6.3 | SEED_fig_6666666_289154_peg_1636 | -
GTP cyclohydrolase II (25drapp) | GTP + 3 H2O => 2,5-Diamino-6-(ribosylamino)-4-(3H)-pyrimidinone 5'-phosphate + Formate + 2 H+ + Diphosphate | cytosol | 3.5.4.25 | SEED_fig_6666666_289154_peg_2808 | -
Diaminohydroxyphosphoribosylaminopryrimidine deaminase (25drapp) | 2,5-Diamino-6-(ribosylamino)-4-(3H)-pyrimidinone 5'-phosphate + H+ + H2O => 5-Amino-6-(5'-phosphoribosylamino)uracil + Ammonium | cytosol | 3.5.4.26 | SEED_fig_6666666_289154_peg_868 | -
5-amino-6-(5-phosphoribosylamino)uracil reductase | 5-Amino-6-(5'-phosphoribosylamino)uracil + H+ + NADPH => 5-Amino-6-(5'-phosphoribitylamino)uracil + NADP+ | cytosol | 1.1.1.193 | SEED_fig_6666666_289154_peg_868 | -
Pyrimidine phosphatase | 5-Amino-6-(5'-phosphoribitylamino)uracil + H2O => 4-(1-D-Ribitylamino)-5-aminouracil + Phosphate | cytosol | 3.1.3.- | SEED_fig_6666666_289154_peg_1281 | -
GTP diphosphokinase | ATP + GTP => AMP + Guanosine 3'-diphosphate 5'-triphosphate + H+ | cytosol | 2.7.6.5 | SEED_fig_6666666_289154_peg_3090 | -
Guanosine 3'-diphosphate 5'-triphosphate 3'-diphosphatase | Guanosine 3'-diphosphate 5'-triphosphate + H2O => GTP + Diphosphate | cytosol | 3.1.7.2 | SEED_fig_6666666_289154_peg_2706 | -
Guanosine-5'-triphosphate,3'-diphosphate diphosphatase | Guanosine 3'-diphosphate 5'-triphosphate + H2O => H+ + Phosphate + Guanosine 3',5'-bis(diphosphate) | cytosol | 3.6.1.40 | SEED_fig_6666666_289154_peg_2401 or SEED_fig_6666666_289154_peg_3156 | -
Hydroxymethylpyrimidine kinase (ATP) | 4-Amino-5-hydroxymethyl-2-methylpyrimidine + ATP => 4-Amino-2-methyl-5-phosphomethylpyrimidine + ADP + H+ | cytosol | 2.7.1.49 | SEED_fig_6666666_289154_peg_1958 | -
Lipoyl(octanoyl) transferase | H+ + Octanoyl-ACP (n-C8:0ACP) => Acyl carrier protein + Octanoate (protein bound) | cytosol | - | SEED_fig_6666666_289154_peg_1995 | -
3-methyl-2-oxobutanoate hydroxymethyltransferase | 3-Methyl-2-oxobutanoate + H2O + 5,10-Methylenetetrahydrofolate => 2-Dehydropantoate + 5,6,7,8-Tetrahydrofolate | cytosol | 2.1.2.11 | SEED_fig_6666666_289154_peg_1637 | -
2-dehydropantoate 2-reductase | 2-Dehydropantoate + H+ + NADPH => NADP+ + (R)-Pantoate | cytosol | 1.1.1.169 | SEED_fig_6666666_289154_peg_312 or SEED_fig_6666666_289154_peg_3493 | -
NAD diphosphatase | H2O + NAD+ => AMP + 2 H+ + NMN | cytosol | 3.6.1.9 | SEED_fig_6666666_289154_peg_1954 or SEED_fig_6666666_289154_peg_2873 | -
Nicotinamide-nucleotide adenylyltransferase | ATP + H+ + NMN => NAD+ + Diphosphate | cytosol | 2.7.7.18 | - | -
NAD kinase | ATP + NAD+ => ADP + H+ + NADP+ | cytosol | 2.7.1.23 | SEED_fig_6666666_289154_peg_436 | -
NAD nucleosidase | H2O + NAD+ => ADPribose + H+ + Nicotinamide | cytosol | 3.5.1.- | - | -
Nicotinamidase | H2O + Nicotinamide => Nicotinate + Ammonium | cytosol | 3.5.1.19 | SEED_fig_6666666_289154_peg_1163 | -
Nicotinic acid mononucleotide pyrophosphorylase | ATP + H2O + Nicotinate + 5-Phospho-alpha-D-ribose 1-diphosphate => ADP + Nicotinate D-ribonucleotide + Phosphate + Diphosphate | cytosol | 6.3.4.21 | SEED_fig_6666666_289154_peg_1596 | -
NAD synthase (nh3) | ATP + Deamino-NAD+ + Ammonium => AMP + H+ + NAD+ + Diphosphate | cytosol | 6.3.1.5 | SEED_fig_6666666_289154_peg_1595 | -
Nmn hydrolysis | H2O + NMN => Phosphate + N Ribosylnicotinamide C11H15N2O5 | extracellular space | 3.1.3.5 | SEED_fig_6666666_289154_peg_614 | -
Naphthoate synthase | O-Succinylbenzoyl-CoA => CoA + 1,4-Dihydroxy-2-naphthoate | cytosol | 4.1.3.36 | SEED_fig_6666666_289154_peg_1658 | -
Pyridoxal kinase | ATP + Pyridoxal => ADP + H+ + Pyridoxal 5'-phosphate | cytosol | 2.7.1.35 | - | -
Thiamine kinase | ATP + Thiamin => ADP + H+ + Thiamin monophosphate | cytosol | 2.7.1.89 | SEED_fig_6666666_289154_peg_3474 | -
Tyrosine lyase | S-Adenosyl-L-methionine + NADPH + L-Tyrosine => P-Cresol + 5'-Deoxyadenosine + Dehydroglycine + H+ + L-Methionine + NADP+ | cytosol | 4.1.99.19 | SEED_fig_6666666_289154_peg_2692 | -